Path2Models BMID000000142571: D-Glutamine and D-glutamate metabolism
Organism: Chlamydia trachomatis F/SotonF3
3 reactions and 3 genes.
The model assigns no subsystems; reactions are grouped by the KEGG pathway of their KEGG reaction, so a group may be only a fragment of its pathway. Arrows are two-way because the pipeline did not curate directions.

1. UDP-N-acetylmuramoyl-L-alanine:D-glutamate ligase(ADP-forming) (MNXR5205_i), EC 6.3.2.9
   H(+) + ADP + phosphate + UDP-N-acetylmuramoyl-L-alanyl-D-glutamate(4-) <=> UDP-N-acetylmuramoyl-L-alaninate(3-) + ATP + D-glutamate  (intracellular)
   Genes: SOTONF3_00811 or MetaCyc_GJU4_807_MONOMER

2. glutamate racemase (MNXR31606_i), EC 5.1.1.3
   L-glutamate <=> D-glutamate  (intracellular)

3. UDP-N-acetylmuramate:L-alanine ligase (ADP-forming) (MNXR55986_i), EC 6.3.2.8
   H(+) + UDP-N-acetylmuramoyl-L-alaninate(3-) + ADP + phosphate <=> ATP + L-alanine zwitterion + UDP-N-acetyl-alpha-D-muramate  (intracellular)
   Genes: MetaCyc_GJU4_811_MONOMER

Genes: SOTONF3_00811, MetaCyc_GJU4_807_MONOMER, MetaCyc_GJU4_811_MONOMER